One subsystem of Path2Models BMID000000140832, a genome-scale metabolic model of Dinoroseobacter shibae (strain DFL 12): 40 reactions and 49 genes.
The model assigns no subsystems; reactions are grouped by the KEGG pathway of their KEGG reaction, so a group may be only a fragment of its pathway. Arrows are two-way because the pipeline did not curate directions.

- D-fructofuranose 1,6-bisphosphate(4-) ⇌ D-glyceraldehyde 3-phosphate + glycerone phosphate in the intracellular. D-fructose-1,6-bisphosphate D-glyceraldehyde-3-phosphate-lyase (glycerone-phosphate-forming) (EC 4.1.2.13), encoded by Dshi_1266 or Dshi_2156. KEGG R01068, R01070.
- H(+) + NADH(2-) + 3-phosphonato-D-glyceroyl phosphate(4-) ⇌ D-glyceraldehyde 3-phosphate + NAD(+) + phosphate in the intracellular. D-glyceraldehyde-3-phosphate:NAD+ oxidoreductase (phosphorylating) (EC 1.2.1.12, 1.2.1.13, 1.2.1.59), encoded by Dshi_1254 or Dshi_1740 or Dshi_1742 or Dshi_2685. KEGG R01061.
- glycerone phosphate ⇌ D-glyceraldehyde 3-phosphate in the intracellular. D-glyceraldehyde-3-phosphate aldose-ketose-isomerase (EC 5.3.1.1), encoded by Dshi_2078. KEGG R01015.
- H(+) + 3-phosphonato-D-glyceroyl phosphate(4-) + NADPH ⇌ NADP(+) + D-glyceraldehyde 3-phosphate + phosphate in the intracellular. D-glyceraldehyde-3-phosphate:NADP+ oxidoreductase (phosphorylating) (EC 1.2.1.13, 1.2.1.59), encoded by Dshi_1254 or Dshi_1740 or Dshi_1742 or Dshi_2685. KEGG R01063.
- H2O + NADP(+) + acetaldehyde ⇌ 2 H(+) + acetate + NADPH in the intracellular. Acetaldehyde:NADP+ oxidoreductase (EC 1.2.1.3, 1.2.1.4, 1.2.1.5), encoded by Dshi_0577 or Dshi_1095 or Dshi_1430 or Dshi_3017 or Dshi_3021. KEGG R00711.
- H2O + acetaldehyde + NAD(+) ⇌ 2 H(+) + NADH(2-) + acetate in the intracellular. Acetaldehyde:NAD+ oxidoreductase (EC 1.17.1.4, 1.2.1.18, 1.2.1.19, 1.2.1.21, 1.2.1.22, 1.2.1.24, 1.2.1.28, 1.2.1.3, 1.2.1.31, 1.2.1.32, 1.2.1.36, 1.2.1.39, 1.2.1.41, 1.2.1.46, 1.2.1.47, 1.2.1.48, 1.2.1.5, 1.2.1.69, 1.2.1.8, 1.5.1.12), encoded by Dshi_0577 or Dshi_1095 or Dshi_1430 or Dshi_3017 or Dshi_3021. KEGG R00710.
- diphosphate(3-) + AMP + acetyl-CoA(4-) ⇌ CoA + acetate + ATP in the intracellular. Acetate:CoA ligase (AMP-forming) (EC 6.2.1.1), encoded by Dshi_1399 or Dshi_3553. KEGG R00235.
- CoA + acetate + ATP ⇌ acetyl-CoA(4-) + ADP + phosphate in the intracellular. Acetate:CoA ligase (ADP-forming) (EC 6.2.1.13), encoded by Dshi_1399 or Dshi_3553. KEGG R00229.
- dihydrolipoylprotein + acetyl-CoA(4-) ⇌ CoA + [Dihydrolipoyllysine-residue acetyltransferase] S-acetyldihydrolipoyllysine in the intracellular. acetyl-CoA:enzyme N6-(dihydrolipoyl)lysine S-acetyltransferase (EC 2.3.1.12), encoded by Dshi_0536 or Dshi_1967 or Dshi_2160 or Dshi_0534 or Dshi_0535 or Dshi_1811 or Dshi_1966 or Dshi_1968 or Dshi_2158 or Dshi_2159 or Dshi_2886. KEGG R02569.
- H(+) + [Dihydrolipoyllysine-residue acetyltransferase] S-acetyldihydrolipoyllysine + Thiamine diphosphate ⇌ 2-Hydroxyethyl-ThPP + Enzyme N6-(lipoyl)lysine in the intracellular. R03270 (EC 1.2.4.1), encoded by Dshi_0534 or Dshi_0535 or Dshi_1968 or Dshi_2158 or Dshi_2159 or Dshi_0536 or Dshi_1811 or Dshi_1966 or Dshi_1967 or Dshi_2160 or Dshi_2886. KEGG R03270.
- H(+) + H(+) + pyruvate + Thiamine diphosphate ⇌ CO(2) + 2-Hydroxyethyl-ThPP in the intracellular. pyruvate:thiamin diphosphate acetaldehydetransferase (decarboxylating) (EC 1.2.4.1, 2.2.1.6, 4.1.1.1), encoded by Dshi_0534 or Dshi_0535 or Dshi_1968 or Dshi_2158 or Dshi_2159 or Dshi_1779 or Dshi_1781 or Dshi_3840 or Dshi_0536 or Dshi_1811 or Dshi_1966 or Dshi_1967 or Dshi_2160 or Dshi_2886. KEGG R00014.
- CO(2) + ADP + phosphoenolpyruvate ⇌ ATP + oxaloacetate in the intracellular. ATP:oxaloacetate carboxy-lyase (transphosphorylating;phosphoenolpyruvate-forming) (EC 4.1.1.49), encoded by Dshi_0213. KEGG R00341.
- H(+) + oxaloacetate + GTP ⇌ CO(2) + GDP(2-) + phosphoenolpyruvate in the intracellular. GTP:oxaloacetate carboxy-lyase (adding GTP;phosphoenolpyruvate-forming) (EC 4.1.1.32), encoded by Dshi_0213. KEGG R00431.
- H(+) + CO(2) + reduced ferredoxin + acetyl-CoA(4-) ⇌ CoA + oxidized ferredoxin + pyruvate in the intracellular. pyruvate:ferredoxin 2-oxidoreductase (CoA-acetylating) (EC 1.2.7.-, 1.2.7.1), encoded by Dshi_0534 or Dshi_0535 or Dshi_0536 or Dshi_1811 or Dshi_1966 or Dshi_1967 or Dshi_1968 or Dshi_2158 or Dshi_2159 or Dshi_2160 or Dshi_2886. KEGG R01196.
- pyruvate + ATP ⇌ H(+) + ADP + phosphoenolpyruvate in the intracellular. ATP:pyruvate 2-O-phosphotransferase (EC 2.7.1.40), encoded by Dshi_0228 or Dshi_1350. KEGG R00200.
- H2O + phosphoenolpyruvate ⇌ 2-phospho-D-glycerate in the intracellular. 2-phospho-D-glycerate hydro-lyase (phosphoenolpyruvate-forming) (EC 4.2.1.11), encoded by Dshi_2145. KEGG R00658.
- 3-phospho-D-glycerate ⇌ 2-phospho-D-glycerate in the intracellular. 2-Phospho-D-glycerate 2,3-phosphomutase (EC 5.4.2.1, 5.4.2.4), encoded by Dshi_0089. KEGG R01518.
- H(+) + CO(2) + phosphoenolpyruvate + IDP ⇌ ITP(3-) + oxaloacetate in the intracellular. ITP:oxaloacetate carboxy-lyase (adding ITP; phosphoenolpyruvate-forming) (EC 4.1.1.32, 4.1.1.49), encoded by Dshi_0213. KEGG R00726.
- H(+) + NADH(2-) + pyruvate ⇌ (S)-lactate + NAD(+) in the intracellular. (S)-Lactate:NAD+ oxidoreductase (EC 1.1.1.27), encoded by Dshi_0948 or Dshi_2484. KEGG R00703.
- H(+) + NADH(2-) + acetaldehyde ⇌ ethanol + NAD(+) in the intracellular. ethanol:NAD+ oxidoreductase (EC 1.1.1.1, 1.1.1.6, 1.1.1.71, 1.1.1.78), encoded by Dshi_0103 or Dshi_0931 or Dshi_1078 or Dshi_2673. KEGG R00754.
- 2 H(+) + 2 ferrocytochrome c + acetaldehyde ⇌ 2 ferricytochrome c + ethanol in the intracellular. ethanol:cytochrome c oxidoreductase (EC 1.1.2.8), encoded by Dshi_2673 or Dshi_0103 or Dshi_0931 or Dshi_1078. KEGG R05198.
- H(+) + NADPH + acetaldehyde ⇌ ethanol + NADP(+) in the intracellular. Ethanol:NADP+ oxidoreductase (EC 1.1.1.1, 1.1.1.184, 1.1.1.191, 1.1.1.2, 1.1.1.21, 1.1.1.215, 1.1.1.263, 1.1.1.265, 1.1.1.283, 1.1.1.71, 1.1.1.72, 1.1.1.79, 1.1.1.91), encoded by Dshi_0103 or Dshi_0931 or Dshi_1078 or Dshi_2673. KEGG R00746.
- 2 H(+) + 2 a reduced cytochrome cL + acetaldehyde ⇌ ethanol + 2 Cytochrome cL in the intracellular. ethanol:cytochrome c oxidoreductase (EC 1.1.2.7), encoded by Dshi_0103 or Dshi_0931 or Dshi_1078 or Dshi_2673. KEGG R09127.
- H(+) + NADH(2-) + Enzyme N6-(lipoyl)lysine ⇌ dihydrolipoylprotein + NAD(+) in the intracellular. enzyme N6-(dihydrolipoyl)lysine:NAD+ oxidoreductase (EC 1.8.1.4), encoded by Dshi_1811 or Dshi_1966 or Dshi_2886 or Dshi_2883 or Dshi_2884 or Dshi_2566 or Dshi_0534 or Dshi_0535 or Dshi_0536 or Dshi_1967 or Dshi_1968 or Dshi_2158 or Dshi_2159 or Dshi_2160. KEGG R07618.
- H(+) + D-fructofuranose 1,6-bisphosphate(4-) + ADP ⇌ ATP + beta-D-fructofuranose 6-phosphate(2-) in the intracellular. ATP:D-fructose-6-phosphate 1-phosphotransferase (EC 2.7.1.11), encoded by Dshi_1621 or Dshi_2274. KEGG R00756, R04779.
- H2O + D-fructofuranose 1,6-bisphosphate(4-) ⇌ beta-D-fructofuranose 6-phosphate(2-) + phosphate in the intracellular. D-Fructose-1,6-bisphosphate 1-phosphohydrolase (EC 3.1.3.11), encoded by Dshi_2274 or Dshi_1621. KEGG R00762, R04780.
- beta-D-fructofuranose 6-phosphate(2-) ⇌ alpha-D-glucose 6-phosphate(2-) in the intracellular. alpha-D-Glucose 6-phosphate ketol-isomerase (EC 5.3.1.9), encoded by Dshi_1682. KEGG R02740.
- alpha-D-glucose 6-phosphate(2-) ⇌ alpha-D-glucose 1-phosphate(2-) in the intracellular. alpha-D-Glucose 1-phosphate 1,6-phosphomutase (EC 5.4.2.10, 5.4.2.2, 5.4.2.5, 5.4.2.6, 5.4.2.8), encoded by Dshi_2020. KEGG R00959.
- alpha-D-glucose 6-phosphate(2-) ⇌ beta-D-glucose 6-phosphate(2-) in the intracellular. alpha-D-Glucose 6-phosphate ketol-isomerase (EC 5.1.3.15, 5.3.1.9), encoded by Dshi_1682. KEGG R02739.
- beta-D-fructofuranose 6-phosphate(2-) ⇌ beta-D-glucose 6-phosphate(2-) in the intracellular. D-glucose-6-phosphate aldose-ketose-isomerase (EC 5.3.1.9), encoded by Dshi_1682. KEGG R00771, R03321.
- H(+) + beta-D-glucose 6-phosphate(2-) + ADP ⇌ beta-D-glucose + ATP in the intracellular. ATP:beta-D-glucose 6-phosphotransferase (EC 2.7.1.1, 2.7.1.2), encoded by Dshi_1655. KEGG R01600.
- beta-D-glucose ⇌ alpha-D-glucose in the intracellular. D-glucose 1-epimerase (EC 5.1.3.3), encoded by Dshi_2683. KEGG R01602.
- H(+) + alpha-D-glucose 6-phosphate(2-) + ADP ⇌ ATP + alpha-D-glucose in the intracellular. ATP:alpha-D-glucose 6-phosphotransferase (EC 2.7.1.1, 2.7.1.2), encoded by Dshi_1655. KEGG R01786.
- H2O + alpha-D-glucose 6-phosphate(2-) ⇌ phosphate + alpha-D-glucose in the intracellular. alpha-D-Glucose 6-phosphate phosphohydrolase (EC 3.1.3.9), encoded by Dshi_1655. KEGG R01788.
- an oligophosphate + alpha-D-glucose ⇌ an oligophosphate + alpha-D-glucose 6-phosphate(2-) in the intracellular. Polyphosphate:D-glucose 6-phosphotransferase (EC 2.7.1.63), encoded by Dshi_1655. KEGG R02189.
- beta-D-glucose + an oligophosphate ⇌ an oligophosphate + beta-D-glucose 6-phosphate(2-) in the intracellular. Polyphosphate:D-glucose 6-phosphotransferase (EC 2.7.1.63), encoded by Dshi_1655. KEGG R02187.
- H(+) + AMP + beta-D-glucose 6-phosphate(2-) ⇌ beta-D-glucose + ADP in the intracellular. ADP:D-glucose 6-phosphotransferase (EC 2.7.1.147), encoded by Dshi_1655. KEGG R09086.
- H(+) + AMP + alpha-D-glucose 6-phosphate(2-) ⇌ ADP + alpha-D-glucose in the intracellular. ADP:D-glucose 6-phosphotransferase (EC 2.7.1.147), encoded by Dshi_1655. KEGG R09085.
- H(+) + AMP + D-fructofuranose 1,6-bisphosphate(4-) ⇌ ADP + beta-D-fructofuranose 6-phosphate(2-) in the intracellular. ADP:D-fructose-6-phosphate 1-phosphotransferase (EC 2.7.1.146), encoded by Dshi_1621 or Dshi_2274. KEGG R05805, R09084.
- 3-phosphonato-D-glyceroyl phosphate(4-) + ADP ⇌ 3-phospho-D-glycerate + ATP in the intracellular. ATP:3-phospho-D-glycerate 1-phosphotransferase (EC 2.7.2.3), encoded by Dshi_2155. KEGG R01512.

Genes: Dshi_1266, Dshi_2156, Dshi_0577, Dshi_1095, Dshi_1430, Dshi_3017, Dshi_3021, Dshi_0103, Dshi_0931, Dshi_1078, Dshi_2673, Dshi_0534, Dshi_0535, Dshi_1968, Dshi_2158, Dshi_2159, Dshi_1779, Dshi_1781, Dshi_3840, Dshi_0536, Dshi_1811, Dshi_1966, Dshi_1967, Dshi_2160, Dshi_2886, Dshi_0228, Dshi_1350, Dshi_2145, Dshi_0089, Dshi_1254, Dshi_1740, Dshi_1742, Dshi_2685, Dshi_2078, Dshi_1621, Dshi_2274, Dshi_1682, Dshi_2020, Dshi_1655, Dshi_2683, Dshi_2883, Dshi_2884, Dshi_2566, Dshi_2155, Dshi_0213, Dshi_1399, Dshi_3553, Dshi_0948, Dshi_2484

Subsystem: Glycolysis / Gluconeogenesis